Model Exported from COBRA Toolbox (hongzhonglu/yeast_GEM_multi_omics_analysis): Transport [c, e]
Organism: Saccharomyces cerevisiae S288C
195 reactions and 87 genes.

1. ATPase, cytosolic
   ATP + H2O → ADP + H+ + phosphate  (cytoplasm)
   Genes: (PMP1 and PMP2 and PMA1) or (PMP1 and PMP2 and PMA2) or YND1

2. (R,R)-butanediol transport
   (R,R)-2,3-butanediol (s_0035) ⇌ (R,R)-2,3-butanediol (s_0036)  (cytoplasm)

3. 2-methylbutyl transport
   2-methylbutyl acetate (s_0172) → 2-methylbutyl acetate (s_0173)  (cytoplasm)

4. 4-aminobutyrate transport
   gamma-aminobutyrate (s_0736) + H+ (s_0796) → gamma-aminobutyrate (s_0734) + H+ (s_0794)  (cytoplasm)
   Genes: UGA4 or PUT4

5. 5-formyltetrahydrofolic acid transport
   5-formyltetrahydrofolic acid (s_0320) ⇌ 5-formyltetrahydrofolic acid (s_0319)  (cytoplasm)

6. acetic ester transport
   ethyl acetate (s_0685) → ethyl acetate (s_0686)  (cytoplasm)

7. ammonia transport
   ammonium (s_0420) ⇌ ammonium (s_0419)  (cytoplasm)
   Genes: ATO3 or MEP1 or MEP2 or MEP3

8. biotin uptake
   biotin (s_0452) + H+ (s_0796) → biotin (s_0451) + H+ (s_0794)  (cytoplasm)
   Genes: VHT1

9. D-fructose transport
   D-fructose (s_0554) → D-fructose (s_0553)  (cytoplasm)
   Genes: HXT15 or HXT7 or HXT6 or HXT3 or HXT13 or HXT10 or HXT4 or HXT1 or HXT5 or HXT8 or HXT9 or HXT16 or HXT2 or HXT17 or HXT11
   Note: equation curated (Issue #332)

10. D-mannose transport
   D-mannose (s_0572) + H+ (s_0796) → D-mannose (s_0571) + H+ (s_0794)  (cytoplasm)
   Genes: HXT15 or HXT7 or HXT1 or HXT6 or HXT3 or HXT13 or HXT10 or HXT5 or HXT8 or HXT9 or HXT16 or HXT17 or HXT11

11. folic acid transport
   folate (s_0720) ⇌ folate (s_0719)  (cytoplasm)

12. glucose transport
   D-glucose (s_0565) → D-glucose (s_0563)  (cytoplasm)
   Genes: HXT15 or MPH2 or HXT7 or HXT6 or HXT3 or STL1 or HXT13 or HXT10 or HXT4 or HXT1 or HXT5 or HXT8 or HXT9 or HXT16 or MPH3 or GAL2 or HXT2 or HXT17 or HXT11 or CIN10

13. glutathione transport
   glutathione (s_0751) → glutathione (s_0750)  (cytoplasm)
   Genes: OPT1

14. glycerol transport via channel
   glycerol (s_0765) → glycerol (s_0766)  (cytoplasm)
   Genes: AQY3 or FPS1

15. glycine transport
   H+ (s_0796) + L-glycine (s_1004) ⇌ H+ (s_0794) + L-glycine (s_1003)  (cytoplasm)
   Genes: AGP1 or GAP1 or TAT2 or PUT4 or DIP5

16. iron (II) transport
   iron(2+) (s_0925) → iron(2+) (s_0924)  (cytoplasm)
   Genes: FET4 or FET3

17. isoamyl acetate transport
   isoamyl acetate (s_0927) → isoamyl acetate (s_0928)  (cytoplasm)

18. isobutyl acetate transport
   isobutyl acetate (s_0935) → isobutyl acetate (s_0936)  (cytoplasm)

19. L-alanine transport
   H+ (s_0796) + L-alanine (s_0956) ⇌ H+ (s_0794) + L-alanine (s_0955)  (cytoplasm)
   Genes: AGP1 or GAP1 or PUT4 or DIP5

20. L-arganine transport
   H+ (s_0796) + L-arginine (s_0966) ⇌ H+ (s_0794) + L-arginine (s_0965)  (cytoplasm)
   Genes: CAN1 or GAP1 or ALP1

21. L-asparagine transport
   H+ (s_0796) + L-asparagine (s_0970) ⇌ H+ (s_0794) + L-asparagine (s_0969)  (cytoplasm)
   Genes: AGP1 or GNP1 or GAP1 or DIP5

22. L-cystine transport
   H+ (s_0796) + L-cysteine (s_0982) ⇌ H+ (s_0794) + L-cysteine (s_0981)  (cytoplasm)
   Genes: BAP2 or TAT1 or AGP1 or BAP3 or GNP1 or GAP1 or TAT2

23. L-glutamate transport
   H+ (s_0796) + L-glutamate (s_0992) ⇌ H+ (s_0794) + L-glutamate (s_0991)  (cytoplasm)
   Genes: AGP1 or AGP3 or GAP1 or DIP5

24. L-glutamine transport
   H+ (s_0796) + L-glutamine (s_1000) ⇌ H+ (s_0794) + L-glutamine (s_0999)  (cytoplasm)
   Genes: AGP1 or GNP1 or GAP1 or DIP5

25. L-isoleucine transport
   H+ (s_0796) + L-isoleucine (s_1017) ⇌ H+ (s_0794) + L-isoleucine (s_1016)  (cytoplasm)
   Genes: BAP2 or TAT1 or AGP1 or BAP3 or GAP1

26. L-leucine transport
   H+ (s_0796) + L-leucine (s_1022) ⇌ H+ (s_0794) + L-leucine (s_1021)  (cytoplasm)
   Genes: BAP2 or TAT1 or AGP1 or BAP3 or GNP1 or GAP1

27. L-lysine transport
   H+ (s_0796) + L-lysine (s_1026) ⇌ H+ (s_0794) + L-lysine (s_1025)  (cytoplasm)
   Genes: GAP1 or LYP1

28. L-methionine transport
   H+ (s_0796) + L-methionine (s_1030) ⇌ H+ (s_0794) + L-methionine (s_1029)  (cytoplasm)
   Genes: BAP2 or AGP1 or BAP3 or GNP1 or MUP1 or MUP3 or GAP1

29. L-phenylalanine transport
   H+ (s_0796) + L-phenylalanine (s_1033) ⇌ H+ (s_0794) + L-phenylalanine (s_1032)  (cytoplasm)
   Genes: BAP2 or AGP1 or BAP3 or GAP1 or TAT2

30. L-proline transport
   H+ (s_0796) + L-proline (s_1036) ⇌ H+ (s_0794) + L-proline (s_1035)  (cytoplasm)
   Genes: GAP1 or PUT4

31. L-serine transport
   H+ (s_0796) + L-serine (s_1041) ⇌ H+ (s_0794) + L-serine (s_1039)  (cytoplasm)
   Genes: AGP1 or GNP1 or AGP3 or GAP1 or DIP5 or TMS1

32. L-threonine transport
   H+ (s_0796) + L-threonine (s_1046) ⇌ H+ (s_0794) + L-threonine (s_1045)  (cytoplasm)
   Genes: AGP1 or GNP1 or GAP1

33. L-tryptophan transport
   H+ (s_0796) + L-tryptophan (s_1049) ⇌ H+ (s_0794) + L-tryptophan (s_1048)  (cytoplasm)
   Genes: BAP2 or TAT1 or BAP3 or GAP1 or TAT2

34. L-tyrosine transport
   H+ (s_0796) + L-tyrosine (s_1052) ⇌ H+ (s_0794) + L-tyrosine (s_1051)  (cytoplasm)
   Genes: BAP2 or TAT1 or AGP1 or BAP3 or GAP1 or TAT2

35. L-valine transport
   H+ (s_0796) + L-valine (s_1057) ⇌ H+ (s_0794) + L-valine (s_1056)  (cytoplasm)
   Genes: BAP2 or TAT1 or AGP1 or BAP3 or GAP1

36. nicotinate transport
   nicotinate (s_1220) ⇌ nicotinate (s_1219)  (cytoplasm)
   Genes: TNA1

37. phenethyl acetate transport
   phenethyl acetate (s_1316) → phenethyl acetate (s_1317)  (cytoplasm)

38. phosphate transport
   H+ (s_0796) + phosphate (s_1324) ⇌ H+ (s_0794) + phosphate (s_1322)  (cytoplasm)
   Genes: PHO89 or PHO87 or PHO90 or PHO84 or PHO91

39. potassium transport
   H+ (s_0796) + potassium (s_1374) ⇌ H+ (s_0794) + potassium (s_1373)  (cytoplasm)
   Genes: NHX1 or TRK1

40. putrescine transport
   H+ (s_0794) + putrescine (s_1390) ⇌ H+ (s_0796) + putrescine (s_1389)  (cytoplasm)
   Genes: TPO1 or TPO4

41. sodium proton antiporter
   H+ (s_0796) + sodium (s_1437) ⇌ H+ (s_0794) + sodium (s_1438)  (cytoplasm)
   Genes: NHX1 or NHA1

42. spermidine transport
   H+ (s_0794) + spermidine (s_1440) ⇌ H+ (s_0796) + spermidine (s_1439)  (cytoplasm)
   Genes: AGP2 or DUR3 or GAP1 or TPO1 or TPO4 or SAM3

43. spermine transport
   H+ (s_0794) + spermine (s_1443) ⇌ H+ (s_0796) + spermine (s_1442)  (cytoplasm)
   Genes: TPO2 or TPO1 or TPO4 or TPO3

44. sulfate uniport
   sulphate (s_1468) → sulphate (s_1467)  (cytoplasm)
   Genes: SUL1 or SUL2

45. taurine transport
   taurine (s_1471) ⇌ taurine (s_1472)  (cytoplasm)

46. uracil transport
   H+ (s_0796) + uracil (s_1551) → H+ (s_0794) + uracil (s_1550)  (cytoplasm)
   Genes: FUR4

47. urea transport
   2 H+ (s_0796) + urea (s_1553) ⇌ 2 H+ (s_0794) + urea (s_1552)  (cytoplasm)
   Genes: DUR3

48. uridine transport
   H+ (s_0796) + uridine (s_1557) → H+ (s_0794) + uridine (s_1556)  (cytoplasm)
   Genes: FUI1

49. water diffusion
   H2O (s_0805) ⇌ H2O (s_0803)  (cytoplasm)
   Genes: AQY2 or AQY1

50. 2-isopropylmalate transport
   2-isopropylmalate (s_0162) ⇌ 2-isopropylmalate (s_0163)  (cytoplasm)

51. 2-methyl-1-butanol transport
   2-methylbutanol (s_0169) ⇌ 2-methylbutanol (s_0170)  (cytoplasm)

52. 2-methylbutanal transport
   2-methylbutanal (s_0166) ⇌ 2-methylbutanal (s_0167)  (cytoplasm)

53. 2-methylpropanal transport
   isobutyraldehyde (s_0937) ⇌ isobutyraldehyde (s_0938)  (cytoplasm)

54. 2-phenylethanol transport
   2-phenylethanol (s_0186) ⇌ 2-phenylethanol (s_0185)  (cytoplasm)

55. 3-methyl-oxopentanoate trasport
   (S)-3-methyl-2-oxopentanoate (s_0058) ⇌ (S)-3-methyl-2-oxopentanoate (s_0056)  (cytoplasm)

56. 3-methylbutanal transport
   3-methylbutanal (s_0234) ⇌ 3-methylbutanal (s_0235)  (cytoplasm)
   Note: MetaNetX ID curated (PR #220)

57. 4-aminobenzoate transport
   4-aminobenzoate (s_0271) ⇌ 4-aminobenzoate (s_0272)  (cytoplasm)

58. 7,8-diaminononanoate transport
   7,8-diaminononanoate (s_0342) ⇌ 7,8-diaminononanoate (s_0341)  (cytoplasm)

59. acetaldehyde transport
   acetaldehyde (s_0360) ⇌ acetaldehyde (s_0359)  (cytoplasm)

60. citrate transport
   citrate (s_0523) ⇌ citrate (s_0522)  (cytoplasm)

61. CO2 transport
   CO2 (s_0456) ⇌ CO2 (s_0458)  (cytoplasm)

62. D-glucosamine 6-phosphate uniport
   alpha-D-glucosamine 6-phosphate (s_0413) ⇌ alpha-D-glucosamine 6-phosphate (s_0412)  (cytoplasm)

63. deoxyadenosine transport
   2'-deoxyadenosine (s_0133) → 2'-deoxyadenosine (s_0132)  (cytoplasm)

64. deoxycytidine transport
   deoxycytidine (s_0611) → deoxycytidine (s_0610)  (cytoplasm)

65. deoxyguanosine transport
   2'-deoxyguanosine (s_0135) → 2'-deoxyguanosine (s_0134)  (cytoplasm)

66. deoxyinosine transport
   2'-deoxyinosine (s_0137) → 2'-deoxyinosine (s_0136)  (cytoplasm)

67. deoxyuridine transport
   2'-deoxyuridine (s_0139) → 2'-deoxyuridine (s_0138)  (cytoplasm)
   Genes: FUI1

68. dTTP uniport
   dTTP (s_0651) ⇌ dTTP (s_0650)  (cytoplasm)

69. ethanol transport
   ethanol (s_0680) ⇌ ethanol (s_0681)  (cytoplasm)

70. myristate (n-C14:0) transport
   myristate (s_1163) ⇌ myristate (s_1161)  (cytoplasm)

71. formate transport
   fumarate (s_0726) ⇌ fumarate (s_0725)  (cytoplasm)

72. glycoaldehyde transport
   glycolaldehyde (s_0776) ⇌ glycolaldehyde (s_0775)  (cytoplasm)

73. guanosine transport
   guanosine (s_0791) → guanosine (s_0790)  (cytoplasm)

74. H+ diffusion
   H+ (s_0796) → H+ (s_0794)  (cytoplasm)

75. hypoxanthine transport
   hypoxanthine (s_0844) ⇌ hypoxanthine (s_0843)  (cytoplasm)

76. indole-3-acetaldehyde transport
   indol-3-ylacetaldehyde (s_0850) ⇌ indol-3-ylacetaldehyde (s_0851)  (cytoplasm)

77. inosine transport
   inosine (s_0857) → inosine (s_0856)  (cytoplasm)

78. isoamyl alcohol transport
   isoamylol (s_0929) ⇌ isoamylol (s_0930)  (cytoplasm)

79. isobutyl alcohol transport
   isobutanol (s_0932) ⇌ isobutanol (s_0933)  (cytoplasm)

80. L-arabinitol transport
   L-arabinitol (s_0962) ⇌ L-arabinitol (s_0961)  (cytoplasm)

81. L-homoserine transport
   L-homoserine (s_1015) ⇌ L-homoserine (s_1014)  (cytoplasm)

82. L-malate transport
   (S)-malate (s_0067) ⇌ (S)-malate (s_0066)  (cytoplasm)

83. alpha-ketoglutarate/malate transporter
   (S)-malate (s_0067) + 2-oxoglutarate (s_0180) ⇌ (S)-malate (s_0066) + 2-oxoglutarate (s_0181)  (cytoplasm)

84. 2-oxoglutarate transport
   2-oxoglutarate (s_0181) ⇌ 2-oxoglutarate (s_0180)  (cytoplasm)

85. L-sorbose transport
   L-sorbose (s_1044) ⇌ L-sorbose (s_1043)  (cytoplasm)
   Genes: HXT15 or HXT7 or HXT6 or HXT3 or HXT13 or HXT10 or HXT4 or HXT5 or HXT8 or HXT9 or HXT16 or HXT17 or HXT11

86. NMN transport
   NMN (s_1225) → NMN (s_1224)  (cytoplasm)

87. O2 transport
   oxygen (s_1277) ⇌ oxygen (s_1275)  (cytoplasm)

88. oxaloacetate transport
   oxaloacetate (s_1271) ⇌ oxaloacetate (s_1272)  (cytoplasm)

89. oxidized glutathione uniport
   glutathione disulfide (s_0755) → glutathione disulfide (s_0754)  (cytoplasm)
   Genes: OPT1

90. PAP uniport
   adenosine 3',5'-bismonophosphate (s_0391) ⇌ adenosine 3',5'-bismonophosphate (s_0390)  (cytoplasm)

91. phenylacetaldehyde transport
   phenylacetaldehyde (s_1318) ⇌ phenylacetaldehyde (s_1319)  (cytoplasm)

92. succinate transport
   succinate (s_1459) ⇌ succinate (s_1458)  (cytoplasm)

93. thymidine transport
   thymidine (s_1494) ⇌ thymidine (s_1493)  (cytoplasm)

94. tryptophol transport
   tryptophol (s_1529) ⇌ tryptophol (s_1530)  (cytoplasm)

95. xanthine transport
   9H-xanthine (s_0358) ⇌ 9H-xanthine (s_0357)  (cytoplasm)

96. xanthosine transport
   xanthosine (s_1564) → xanthosine (s_1563)  (cytoplasm)

97. xylitol transport
   xylitol (s_1567) ⇌ xylitol (s_1566)  (cytoplasm)
   Genes: HXT15 or FPS1

98. 14-demethyllanosterol transport
   14-demethyllanosterol (s_2766) ⇌ 14-demethyllanosterol (s_0122)  (cytoplasm)

99. ergosta-5,7,22,24(28)-tetraen-3beta-ol transport
   ergosta-5,7,22,24(28)-tetraen-3beta-ol (s_2768) ⇌ ergosta-5,7,22,24(28)-tetraen-3beta-ol (s_0662)  (cytoplasm)

100. octanoate (n-C8:0) transport
   octanoate (s_1250) ⇌ octanoate (s_1248)  (cytoplasm)

101. decanoate (n-C10:0) transport
   decanoate (s_0597) ⇌ decanoate (s_0595)  (cytoplasm)

102. Sodium transport ATPase 5 (EC 3.6.3.7)
   ATP + H2O + sodium → ADP + H+ + phosphate + sodium  (cytoplasm)
   Genes: ENA5 or ENA2 or ENA1
   Note: added after new annotation (PR #142)

103. Broad-range acid phosphatase DET1 (EC 3.1.3.-) (Decreased ergosterol transport protein 1)
   ATP + H2O + sterols ⇌ ADP + H+ + phosphate + sterols  (cytoplasm)
   Genes: DET1 or YOL075C
   Note: added after new annotation (PR #142)

104. Protein PNS1 (pH nine-sensitive protein 1)
   choline (s_0512) ⇌ choline (s_0513)  (cytoplasm)
   Genes: PNS1
   Note: added after new annotation (PR #142)

105. glycerol 2-phosphate(2-) transport
   glycerol 2-phosphate(2-) (s_4063) ⇌ glycerol 2-phosphate(2-) (s_4062)  (cytoplasm)

106. L-Threonine phosphate transport in via proton symport
   H+ (s_0796) + O-phospho-L-threonine (s_4065) ⇌ H+ (s_0794) + O-phospho-L-threonine (s_4064)  (cytoplasm)

107. Guanosine transport via proton symport
   H+ (s_0796) + guanosine 2'-monophosphate (s_4067) ⇌ H+ (s_0794) + guanosine 2'-monophosphate (s_4066)  (cytoplasm)
   Note: added after the Biolog update (PR #149); guanosine 2'-monophosphate_P Source

108. Guanosine transport via proton symport(for 3'-GMP)
   H+ (s_0796) + 3'-GMP (s_4069) ⇌ H+ (s_0794) + 3'-GMP (s_4068)  (cytoplasm)
   Note: added after the Biolog update (PR #149); 3'-GMP_P Source

109. 2-Phosphoglycolate transport in/out via proton symport
   H+ (s_0796) + 2-phosphoglycolate (s_4070) ⇌ H+ (s_0794) + 2-phosphoglycolate (s_4071)  (cytoplasm)

110. cysteamine S-phosphate transport via proton symport
   cysteamine S-phosphate (s_4075) ⇌ cysteamine S-phosphate (s_4072)  (cytoplasm)
   Note: added after the Biolog update (PR #149); cysteamine S-phosphate_P Source

111. 2-aminobutyrate transport
   H+ (s_0796) + 2-aminobutanoate (s_4080) ⇌ H+ (s_0794) + 2-aminobutanoate (s_4079)  (cytoplasm)
   Note: added after the Biolog update (PR #149); 2-aminobutanoate_N Source

112. Uridine 2'-phosphate transport in via proton symport
   H+ (s_0796) + uridine 2'-phosphate (s_4082) ⇌ H+ (s_0794) + uridine 2'-phosphate (s_4081)  (cytoplasm)

113. 3'-UMP transport in via proton symport
   H+ (s_0796) + 3'-UMP (s_4084) ⇌ H+ (s_0794) + 3'-UMP (s_4083)  (cytoplasm)

114. N-phosphocreatine transport
   H+ (s_0796) + N-phosphocreatine (s_4090) ⇌ H+ (s_0794) + N-phosphocreatine (s_4088)  (cytoplasm)
   Note: added after the Biolog update (PR #149); N-phosphocreatine_P Source

115. creatinine transport
   H+ (s_0796) + creatinine (s_4091) ⇌ H+ (s_0794) + creatinine (s_4089)  (cytoplasm)
   Note: added after the Biolog update (PR #149); N-phosphocreatine_P Source

116. L-arginine phosphate transport in/out via proton symport
   H+ (s_0796) + N(omega)-phospho-L-arginine (s_4093) ⇌ H+ (s_0794) + N(omega)-phospho-L-arginine (s_4092)  (cytoplasm)

117. Tripolyphosphate transport in via proton symport
   H+ (s_0796) + triphosphate (s_4099) ⇌ H+ (s_0794) + triphosphate (s_4098)  (cytoplasm)

118. Cytidine- 2'- Monophosphate transport in via proton symport
   H+ (s_0796) + cytidine 2'-phosphate (s_4101) ⇌ H+ (s_0794) + cytidine 2'-phosphate (s_4100)  (cytoplasm)

119. 2',3'-Cyclic UMP transport in via proton symport
   H+ (s_0796) + 2',3'-cyclic UMP (s_4103) ⇌ H+ (s_0794) + 2',3'-cyclic UMP (s_4102)  (cytoplasm)

120. 3-Sulfino-L-alanine transport via proton antiport
   H+ (s_0796) + 3-sulfino-L-alanine (s_4105) ⇌ H+ (s_0794) + 3-sulfino-L-alanine (s_4104)  (cytoplasm)

121. 3AMP transport via diffusion (extracellular to periplasm)
   3'-AMP (s_4107) ⇌ 3'-AMP (s_4106)  (cytoplasm)

122. Palatinose transport in via proton symport
   H+ (s_0796) + 6-O-alpha-D-glucopyranosyl-D-fructofuranose (s_4109) ⇌ H+ (s_0794) + 6-O-alpha-D-glucopyranosyl-D-fructofuranose (s_4108)  (cytoplasm)

123. Acetylcysteine transport via proton symport
   H+ (s_0796) + N-acetyl-L-cysteine (s_4111) ⇌ H+ (s_0794) + N-acetyl-L-cysteine (s_4110)  (cytoplasm)

124. etrathionate transport via diffusion
   tetrathionate (s_4114) ⇌ tetrathionate (s_4112)  (cytoplasm)

125. 5-Dehydro-D-gluconate transport via proton symport
   H+ (s_0796) + 5-dehydro-D-gluconate (s_4118) ⇌ H+ (s_0794) + 5-dehydro-D-gluconate (s_4117)  (cytoplasm)

126. 2',3'-Cyclic CMP transport in via proton symport
   H+ (s_0796) + 2',3'-cyclic CMP (s_4127) ⇌ H+ (s_0794) + 2',3'-cyclic CMP (s_4126)  (cytoplasm)

127. Methanol diffusion
   methanol (s_4123) → methanol (s_4124)  (cytoplasm)

128. alpha-Methyl-D-glucoside transport via proton symport
   H+ (s_0796) + methyl alpha-D-glucopyranoside (s_4125) ⇌ H+ (s_0794) + methyl alpha-D-glucopyranoside (s_4122)  (cytoplasm)

129. D-tagatose uptake via diffusion
   D-tagatose (s_4130) ⇌ D-tagatose (s_4128)  (cytoplasm)
   Genes: HXT15 or HXT7 or HXT6 or HXT3 or HXT13 or HXT10 or HXT4 or HXT1 or HXT5 or HXT8 or HXT9 or HXT16 or HXT2 or HXT17 or HXT11
   Note: added after the Biolog update (PR #149); D-tagatose_C Source

130. glycerol 1-phosphate transport
   glycerol 1-phosphate (s_4049) ⇌ glycerol 1-phosphate (s_4048)  (cytoplasm)
   Note: added after the Biolog update (PR #149); glycerol 1-phosphate_P Source

131. D-O-Phosphoserine transport in/out via proton symport
   H+ (s_0796) + O-phosphonatooxy-D-serine(2-) (s_4078) ⇌ H+ (s_0794) + O-phosphonatooxy-D-serine(2-) (s_4077)  (cytoplasm)

132. L-Cysteate transport via proton symport
   H+ (s_0796) + L-cysteate (s_4139) ⇌ H+ (s_0794) + L-cysteate (s_4138)  (cytoplasm)

133. 2-Hydroxyethanesulfonate transport via proton symport
   H+ (s_0796) + 2-hydroxyethane-1-sulfonate (s_4116) ⇌ H+ (s_0794) + 2-hydroxyethane-1-sulfonate (s_4115)  (cytoplasm)

134. 3-Oxalomalate transport via proton symport
   H+ (s_0796) + 3-oxalomalate(3-) (s_4137) ⇌ H+ (s_0794) + 3-oxalomalate(3-) (s_4136)  (cytoplasm)

135. N-Acetylmethionine transport via proton symport
   H+ (s_0796) + N(alpha)-acetyl-L-methionine (s_4135) ⇌ H+ (s_0794) + N(alpha)-acetyl-L-methionine (s_4134)  (cytoplasm)

136. Phosphotyrosine transport via proton symport
   H+ (s_0796) + O(4)-phospho-L-tyrosine (s_4097) ⇌ H+ (s_0794) + O(4)-phospho-L-tyrosine (s_4096)  (cytoplasm)

137. thymidine 3-monophosphate transport
   thymidine 3'-monophosphate (s_4045) ⇌ thymidine 3'-monophosphate (s_4044)  (cytoplasm)
   Note: added after the Biolog update (PR #149); thymidine 3'-monophosphate_P Source

138. thymidine 5-monophosphate transport
   thymidine 5'-monophosphate (s_4047) ⇌ thymidine 5'-monophosphate (s_4046)  (cytoplasm)
   Note: added after the Biolog update (PR #149); thymidine 5'-monophosphate_P Source

139. 23cGMP transport via diffusion (extracellular to periplasm)
   2',3'-cyclic GMP (s_4095) ⇌ 2',3'-cyclic GMP (s_4094)  (cytoplasm)

140. D-Glycerate 2-phosphate transport in/out via proton symport
   H+ (s_0796) + 2-phospho-D-glyceric acid (s_4141) ⇌ 2-phospho-D-glyceric acid (s_0188) + H+ (s_0794)  (cytoplasm)

141. 3-Phospho-D-glycerate transport in/out via proton symport
   H+ (s_0796) + 3-phosphonato-D-glycerate(3-) (s_4142) ⇌ 3-phosphonato-D-glycerate(3-) (s_0260) + H+ (s_0794)  (cytoplasm)

142. D-glucose 1-phosphate transport via diffusion
   D-glucose 1-phosphate (s_4145) ⇌ D-glucose 1-phosphate (s_0567)  (cytoplasm)

143. carbamoyl phosphate nuclear transport via diffusion
   carbamoyl phosphate (s_4146) ⇌ carbamoyl phosphate (s_0455)  (cytoplasm)

144. O-Phospho-L-serine transport in via proton symport
   H+ (s_0796) + 3-phospho-serine (s_4147) ⇌ 3-phospho-serine (s_0259) + H+ (s_0794)  (cytoplasm)

145. GMP transport via proton symport
   H+ (s_0796) + GMP (s_4148) ⇌ GMP (s_0782) + H+ (s_0794)  (cytoplasm)

146. myo-inositol phosphate transport via diffusion (extracellular to periplasm)
   myo-inositol hexakisphosphate (s_4149) ⇌ myo-inositol hexakisphosphate (s_1158)  (cytoplasm)

147. D-glucose 6-phosphate transport
   D-glucose 6-phosphate (s_4150) ⇌ D-glucose 6-phosphate (s_0568)  (cytoplasm)

148. UMP transport
   UMP (s_4151) ⇌ UMP (s_1545)  (cytoplasm)

149. Phosphoenolpyruvate transport in via proton symport
   H+ (s_0796) + phosphoenolpyruvate (s_4152) ⇌ H+ (s_0794) + phosphoenolpyruvate (s_1360)  (cytoplasm)

150. Mannose 6-phosphate transport via diffusion (extracellular to periplasm)
   D-mannose 6-phosphate (s_4153) ⇌ D-mannose 6-phosphate (s_0574)  (cytoplasm)

151. O-Phosphoryl-Ethanolamine transport in via proton symport
   H+ (s_0796) + O-phosphoethanolamine (s_4154) ⇌ H+ (s_0794) + O-phosphoethanolamine (s_1239)  (cytoplasm)
   Genes: DNF2

152. 6-Phospho-D-gluconate transport in/out via proton symport
   H+ (s_0796) + 6-phospho-D-gluconate (s_4155) ⇌ 6-phospho-D-gluconate (s_0340) + H+ (s_0794)  (cytoplasm)

153. MAN1P transport in/out via proton symport
   H+ (s_0796) + D-mannose 1-phosphate (s_4156) ⇌ D-mannose 1-phosphate (s_0573) + H+ (s_0794)  (cytoplasm)

154. Pyrophosphate transport in via proton symport
   2 H+ (s_0796) + diphosphate (s_4157) ⇌ diphosphate (s_0633) + 2 H+ (s_0794)  (cytoplasm)

155. Choline phosphate intracellular transport
   choline phosphate (s_4158) ⇌ choline phosphate (s_0514)  (cytoplasm)
   Note: added after the Biolog update (PR #149); choline phosphate_P Source

156. thiosulfate transport
   thiosulfate (s_4159) ⇌ thiosulfate (s_4113)  (cytoplasm)

157. AMP transport in/out via proton symport
   H+ (s_0796) + AMP (s_4160) ⇌ AMP (s_0423) + H+ (s_0794)  (cytoplasm)

158. 23cAMP transport via diffusion (extracellular to periplasm)
   2',3'-cyclic AMP (s_4161) ⇌ 2',3'-cyclic AMP (s_0131)  (cytoplasm)

159. Adenosine- 2'-Monophosphate transport in via proton symport
   H+ (s_0796) + adenosine 2'-phosphate (s_4162) ⇌ adenosine 2'-phosphate (s_0389) + H+ (s_0794)  (cytoplasm)

160. CMP transport in/out via proton symport
   H+ (s_0796) + CMP (s_4163) ⇌ CMP (s_0526) + H+ (s_0794)  (cytoplasm)

161. D-glucosamine transport via diffusion (extracellular to periplasm)
   D-Glucosamine (s_4164) ⇌ D-Glucosamine (s_3953)  (cytoplasm)

162. Dihydroxyacetone transport via facilitated diffusion
   glycerone (s_4167) ⇌ glycerone (s_0771)  (cytoplasm)

163. N-acetyl-L-glutamate transport
   N-acetyl-L-glutamate (s_4172) ⇌ N-acetyl-L-glutamate (s_4173)  (cytoplasm)
   Note: added after the Biolog update (PR #149); N-acetyl-L-glutamate_N Source

164. Lipoamide transport via proton symport
   H+ (s_0796) + lipoamide (s_4174) ⇌ H+ (s_0794) + lipoamide (s_4175)  (cytoplasm)

165. L-methionine S-oxide transport via diffusion (extracellular)
   L-Methionine S-oxide (s_4176) ⇌ L-Methionine S-oxide (s_3837)  (cytoplasm)

166. Cysteamine transport via proton antiport
   H+ (s_0796) + cysteamine (s_4074) ⇌ H+ (s_0794) + cysteamine (s_4073)  (cytoplasm)

167. Ca(2+) transport
   H+ (s_0796) + Ca(2+) (s_4199) ⇌ H+ (s_0794) + Ca(2+) (s_3880)  (cytoplasm)
   Genes: SMF1
   Note: added for BiomassUpdate (PR #174)

168. chloride transport
   chloride (s_4200) ⇌ chloride (s_3778)  (cytoplasm)
   Genes: BOR1
   Note: added for BiomassUpdate (PR #174)

169. Cu2(+) transport
   H+ (s_0796) + Cu2(+) (s_4201) ⇌ H+ (s_0794) + Cu2(+) (s_4019)  (cytoplasm)
   Genes: SMF1
   Note: added for BiomassUpdate (PR #174)

170. Mn(2+) transport
   H+ (s_0796) + Mn(2+) (s_4202) ⇌ H+ (s_0794) + Mn(2+) (s_3801)  (cytoplasm)
   Genes: ALR1
   Note: added for BiomassUpdate (PR #174)

171. Zn(2+) transport
   H+ (s_0796) + Zn(2+) (s_4203) ⇌ H+ (s_0794) + Zn(2+) (s_3822)  (cytoplasm)
   Genes: ZRT1 or ZRT2
   Note: added for BiomassUpdate (PR #174)

172. Mg(2+) transport
   H+ (s_0796) + Mg(2+) (s_4204) ⇌ H+ (s_0794) + Mg(2+) (s_4013)  (cytoplasm)
   Genes: HIP1 or ALR1
   Note: added for BiomassUpdate (PR #174)

173. ethyl hexanoate transport
   ethyl hexanoate (s_4221) ⇌ ethyl hexanoate (s_4226)  (cytoplasm)
   Note: added for FA ester pathways (PR #190)

174. ethyl octanoate transport
   ethyl octanoate (s_4222) ⇌ ethyl octanoate (s_4227)  (cytoplasm)
   Note: added for FA ester pathways (PR #190)

175. ethyl butanoate transport
   ethyl butanoate (s_4223) ⇌ ethyl butanoate (s_4228)  (cytoplasm)
   Note: added for FA ester pathways (PR #190)

176. hexyl acetate transport
   hexyl acetate (s_4224) → hexyl acetate (s_4229)  (cytoplasm)
   Note: added for FA ester pathways (PR #190)

177. ethyl decanoate transport
   ethyl decanoate (s_4225) → ethyl decanoate (s_4230)  (cytoplasm)
   Note: added for FA ester pathways (PR #190)

178. propanal transport, cytosol
   propanal (s_4232) ⇌ propanal (s_4236)  (cytoplasm)
   Note: added for FA ester pathways (PR #190)

179. 1-propyl alcohol transport, cytosol
   propanol (s_4233) ⇌ propanol (s_4237)  (cytoplasm)
   Note: added for FA ester pathways (PR #190)

180. methional transport, cytosol
   methional (s_4238) ⇌ methional (s_4242)  (cytoplasm)
   Note: added for FA ester pathways (PR #190)

181. methionol transport, cytosol
   methionol (s_4239) ⇌ methionol (s_4243)  (cytoplasm)
   Note: added for FA ester pathways (PR #190)

182. (4-hydroxyphenyl)acetaldehyde transport, cytosol
   (4-hydroxyphenyl)acetaldehyde (s_4244) ⇌ (4-hydroxyphenyl)acetaldehyde (s_4248)  (cytoplasm)
   Note: added for FA ester pathways (PR #190)

183. tyrosol transport, cytosol
   tyrosol (s_4245) ⇌ tyrosol (s_4249)  (cytoplasm)
   Note: added for FA ester pathways (PR #190)

184. tyrosyl acetate transport
   tyrosyl acetate (s_4254) → tyrosyl acetate (s_4255)  (cytoplasm)
   Note: added for FA ester pathways (PR #190)

185. methionyl acetate transport
   methionyl acetate (s_4256) → methionyl acetate (s_4257)  (cytoplasm)
   Note: added for FA ester pathways (PR #190)

186. propyl acetate transport
   propyl acetate (s_4258) → propyl acetate (s_4259)  (cytoplasm)
   Note: added for FA ester pathways (PR #190)

187. ethyl-(2S)-lactate transport
   ethyl (2S)-lactate (s_4271) ⇌ ethyl (2S)-lactate (s_4270)  (cytoplasm)
   Note: Volatile esters and polyphosphate curation (PR #337)

188. ethyl-(2R)-lactate transport
   ethyl (2R)-lactate (s_4273) ⇌ ethyl (2R)-lactate (s_4272)  (cytoplasm)
   Note: Volatile esters and polyphosphate curation (PR #337)

189. diethyl-succinate transport
   diethyl succinate (s_4274) ⇌ diethyl succinate (s_4275)  (cytoplasm)
   Note: Volatile esters and polyphosphate curation (PR #337)

190. monoethyl-succinate transport
   monoethyl succinate (s_4276) ⇌ monoethyl succinate (s_4277)  (cytoplasm)
   Note: Volatile esters and polyphosphate curation (PR #337)

191. ethyl-benzoate transport
   ethyl benzoate (s_4278) ⇌ ethyl benzoate (s_4279)  (cytoplasm)
   Note: Volatile esters and polyphosphate curation (PR #337)

192. ethyl-pyruvate transport
   ethyl pyruvate (s_4280) ⇌ ethyl pyruvate (s_4281)  (cytoplasm)
   Note: Volatile esters and polyphosphate curation (PR #337)

193. benzyl-acetate transport
   benzyl acetate (s_4288) ⇌ benzyl acetate (s_4289)  (cytoplasm)
   Note: Volatile esters and polyphosphate curation (PR #337)

194. ethyl-isobutyrate transport
   ethyl isobutyrate (s_4286) ⇌ ethyl isobutyrate (s_4287)  (cytoplasm)
   Note: Volatile esters and polyphosphate curation (PR #337)

195. ethyl-2-methylbutyrate transport
   ethyl 2-methylbutyrate (s_4283) ⇌ ethyl 2-methylbutyrate (s_4284)  (cytoplasm)
   Note: Volatile esters and polyphosphate curation (PR #337)